Pathway: Microbial metabolism in diverse environments - Streptomyces aurantiacus (part 2 of 3)
KEGG pathway sgm01120
Organism: Streptomyces aurantiacus (Prokaryotes > Bacteria > Actinomycetota > Streptomyces)
The steps and any description are KEGG's general ones. This genome's genes are matched to them by orthology.

Further reactions
* 3-Oxopropanoate <=> Acetyl-CoA. 3-Oxopropanoate + CoA + NAD+ <=> Acetyl-CoA + CO2 + NADH + H+ (R00705, EC 1.2.1.18, 1.2.1.27). Catalysed by malonate-semialdehyde dehydrogenase (acetylating) / methylmalonate-semialdehyde dehydrogenase: GCM10017557_70660, GCM10017557_71660.
* 3-Oxopropanoate <=> Acetyl-CoA. 3-Oxopropanoate + CoA + NADP+ <=> Acetyl-CoA + CO2 + NADPH + H+ (R00706, EC 1.2.1.18). Catalysed by malonate-semialdehyde dehydrogenase (acetylating) / methylmalonate-semialdehyde dehydrogenase: GCM10017557_70660, GCM10017557_71660.
* D-Fructose 6-phosphate <=> D-Fructose 1,6-bisphosphate. ATP + D-Fructose 6-phosphate <=> ADP + D-Fructose 1,6-bisphosphate (R00756, EC 2.7.1.11). Catalysed by ATP-dependent phosphofructokinase / diphosphate-dependent phosphofructokinase: pfkA2 (GCM10017557_24890), pfkA1 (GCM10017557_60790), pfkA3 (GCM10017557_71980).
* 2-Oxo-2,3-dihydrofuran-5-acetate <=> 3-Oxoadipate. 2-Oxo-2,3-dihydrofuran-5-acetate + H2O <=> 3-Oxoadipate (R02991, EC 3.1.1.24). Catalysed by 3-oxoadipate enol-lactonase: pcaD (GCM10017557_08040); 3-oxoadipate enol-lactonase / 4-carboxymuconolactone decarboxylase: GCM10017557_12080, GCM10017557_14770.
* Phthalate <=> cis-4,5-Dihydroxycyclohexa-1(6),2-diene-1,2-dicarboxylate. Phthalate + Oxygen + NADH + H+ <=> cis-4,5-Dihydroxycyclohexa-1(6),2-diene-1,2-dicarboxylate + NAD+ (R03630, EC 1.14.12.7). Catalysed by phthalate 4,5-dioxygenase: GCM10017557_02470.
* 4,5-Dihydroxyphthalate <=> 3,4-Dihydroxybenzoate. 4,5-Dihydroxyphthalate <=> 3,4-Dihydroxybenzoate + CO2 (R01635, EC 4.1.1.55). Catalysed by 4,5-dihydroxyphthalate decarboxylase: GCM10017557_73370, GCM10017557_73390, GCM10017557_73400.
* Thiosulfate <=> Tetrathionate. 2 Thiosulfate + Decylubiquinone <=> Tetrathionate + Decylubiquinol (R07177, EC 1.8.5.2). Catalysed by thiosulfate dehydrogenase (quinone) large subunit: GCM10017557_31230, GCM10017557_36160.
* (Z)-But-2-ene-1,2,3-tricarboxylate <=> (2S,3R)-3-Hydroxybutane-1,2,3-tricarboxylate. (2S,3R)-3-Hydroxybutane-1,2,3-tricarboxylate <=> (Z)-But-2-ene-1,2,3-tricarboxylate + H2O (R04425, EC 4.2.1.99). Catalysed by aconitate hydratase A / 2-methylisocitrate dehydratase: GCM10017557_18490.
* Acetaldehyde <=> Acetate. Acetaldehyde + NAD+ + H2O <=> Acetate + NADH + H+ (R00710, EC 1.2.1.3). Catalysed by aldehyde dehydrogenase (NAD+): GCM10017557_00500, GCM10017557_29770, GCM10017557_46320, GCM10017557_58430, GCM10017557_65640.
* Acetate <=> Acetyl-CoA. ATP + Acetate + CoA <=> ADP + Acetyl-CoA + Orthophosphate (R00229, EC 6.2.1.13). Catalysed by acetate---CoA ligase (ADP-forming): GCM10017557_36270.
* Acetaldehyde <=> Acetate. Acetaldehyde + NADP+ + H2O <=> Acetate + NADPH + H+ (R00711, EC 1.2.1.-). Catalysed by aldehyde dehydrogenase: GCM10017557_72770.
* Glycolate <=> Glyoxylate. Glycolate + Oxygen <=> Glyoxylate + Hydrogen peroxide (R00475, EC 1.1.3.15). Catalysed by glycolate dehydrogenase FAD-linked subunit: GCM10017557_51540.
* Glycolate <=> Glyoxylate. Glycolate + Acceptor <=> Glyoxylate + Reduced acceptor (R00476, EC 1.1.99.14). Catalysed by glycolate dehydrogenase FAD-linked subunit: GCM10017557_51540.
* Succinate + 2-Hydroxy-2,4-pentadienoate <=> 2-Hydroxy-6-oxonona-2,4-diene-1,9-dioate. 2-Hydroxy-2,4-pentadienoate + Succinate <=> 2-Hydroxy-6-oxonona-2,4-diene-1,9-dioate + H2O (R02603, EC 3.7.1.14). Catalysed by 2-hydroxy-6-oxonona-2,4-dienedioate hydrolase: mhpC.
* Fumarate + Acetoacetate <=> 4-Fumarylacetoacetate. Acetoacetate + Fumarate <=> 4-Fumarylacetoacetate + H2O (R01364, EC 3.7.1.2). Catalysed by fumarylacetoacetase: GCM10017557_48550.
* (S)-Malate <=> Glyoxylate. (S)-Malate + CoA <=> Acetyl-CoA + H2O + Glyoxylate (R00472, EC 2.3.3.9). Catalysed by malate synthase: aceB (GCM10017557_14950).
* Pyruvate <=> Phosphoenolpyruvate. ATP + Pyruvate <=> ADP + Phosphoenolpyruvate (R00200, EC 2.7.1.40). Catalysed by pyruvate kinase: GCM10017557_24920, GCM10017557_62080.
* Phosphoenolpyruvate <=> Enolpyruvoyl-2-diphospho-5'-guanosine. Phosphoenolpyruvate + GTP <=> Enolpyruvoyl-2-diphospho-5'-guanosine + Diphosphate (R12646, EC 2.7.7.105). Catalysed by 2-phospho-L-lactate/phosphoenolpyruvate guanylyltransferase: cofC.
* Enolpyruvoyl-2-diphospho-5'-guanosine + 7,8-Didemethyl-8-hydroxy-5-deazariboflavin <=> Dehydro coenzyme F420-0. Enolpyruvoyl-2-diphospho-5'-guanosine + 7,8-Didemethyl-8-hydroxy-5-deazariboflavin <=> GMP + Dehydro coenzyme F420-0 (R12648, EC 2.7.8.28). Catalysed by LPPG:FO 2-phospho-L-lactate transferase: cofD.
* Dehydro coenzyme F420-0 <=> Coenzyme F420-0. Coenzyme F420-0 + FMN <=> Dehydro coenzyme F420-0 + Reduced FMN (R12720, EC 1.3.8.17). Catalysed by dehydro coenzyme F420 reductase / coenzyme F420-0:L-glutamate ligase / coenzyme F420-1:gamma-L-glutamate ligase: fbiB.
* Pyruvate <=> Acetyl-CoA. Pyruvate + CoA + NAD+ <=> Acetyl-CoA + CO2 + NADH + H+ (R00209, EC 1.2.1.104). Catalysed by pyruvate dehydrogenase E1 component: GCM10017557_57710, GCM10017557_60190; dihydrolipoyl dehydrogenase: GCM10017557_60220; pyruvate dehydrogenase E2 component (dihydrolipoyllysine-residue acetyltransferase): GCM10017557_60210.
* Pyruvate + Succinate semialdehyde <=> 2,4-Dihydroxyhept-2-enedioate. Succinate semialdehyde + Pyruvate <=> 2,4-Dihydroxyhept-2-enedioate (R01647, EC 4.1.2.52). Catalysed by 4-hydroxy-2-oxoheptanedioate aldolase: hpaI (GCM10017557_03520), hpcH (GCM10017557_56900), hpcH (GCM10017557_71610), GCM10017557_73340.
* Succinate semialdehyde <=> Succinate. Succinate semialdehyde + NAD+ + H2O <=> Succinate + NADH + H+ (R00713, EC 1.2.1.16). Catalysed by succinate-semialdehyde dehydrogenase / glutarate-semialdehyde dehydrogenase: GCM10017557_03190, GCM10017557_04040, GCM10017557_05940, gabD2, gabD1.
* Succinate semialdehyde <=> Succinate. Succinate semialdehyde + NADP+ + H2O <=> Succinate + NADPH + H+ (R00714, EC 1.2.1.16, 1.2.1.79). Catalysed by succinate-semialdehyde dehydrogenase / glutarate-semialdehyde dehydrogenase: GCM10017557_03190, GCM10017557_04040, GCM10017557_05940, gabD2, gabD1.
* (S)-3-Hydroxybutanoyl-CoA <=> Acetoacetyl-CoA. (S)-3-Hydroxybutanoyl-CoA + NADP+ <=> Acetoacetyl-CoA + NADPH + H+ (R01976, EC 1.1.1.157). Catalysed by 3-hydroxybutyryl-CoA dehydrogenase: GCM10017557_14260, GCM10017557_25350, GCM10017557_42520, GCM10017557_67310.
* Oxaloacetate <=> Phosphoenolpyruvate. GTP + Oxaloacetate <=> GDP + Phosphoenolpyruvate + CO2 (R00431, EC 4.1.1.32). Catalysed by phosphoenolpyruvate carboxykinase (GTP): pckG (GCM10017557_29080).
* Oxaloacetate <=> Phosphoenolpyruvate. ITP + Oxaloacetate <=> IDP + Phosphoenolpyruvate + CO2 (R00726, EC 4.1.1.32). Catalysed by phosphoenolpyruvate carboxykinase (GTP): pckG.
* Adipate semialdehyde <=> Adipate. Adipate semialdehyde + NADP+ + H2O <=> Adipate + NADPH + H+ (R05099, EC 1.2.1.4). Catalysed by NADP-dependent aldehyde dehydrogenase: GCM10017557_63870.
* L-Glutamate <=> L-Glutamine. 2 L-Glutamate + NADP+ <=> L-Glutamine + 2-Oxoglutarate + NADPH + H+ (R00114, EC 1.4.1.13). Catalysed by glutamate synthase (NADPH) large chain: GCM10017557_61720; glutamate synthase (NADPH) small chain: gltD, GCM10017557_62660.
* L-Glutamate <=> 2-Oxoglutarate. L-Glutamate + NAD+ + H2O <=> 2-Oxoglutarate + Ammonia + NADH + H+ (R00243, EC 1.4.1.2, 1.4.1.3). Catalysed by glutamate dehydrogenase (NAD(P)+): GCM10017557_11270; glutamate dehydrogenase: GCM10017557_50550.
* 2-Oxoglutarate <=> Succinyl-CoA. 2-Oxoglutarate + CoA + NAD+ <=> Succinyl-CoA + CO2 + NADH + H+ (R08549, EC 1.2.1.105). Catalysed by dihydrolipoyl dehydrogenase: GCM10017557_60220; multifunctional 2-oxoglutarate metabolism enzyme: kgd (GCM10017557_26170).
* L-Glutamate <=> 4-Aminobutanoate. L-Glutamate <=> 4-Aminobutanoate + CO2 (R00261, EC 4.1.1.15). Catalysed by glutamate decarboxylase: GCM10017557_46400.
* 4-Aminobutanoate <=> Succinate semialdehyde. 4-Aminobutanoate + 2-Oxoglutarate <=> Succinate semialdehyde + L-Glutamate (R01648, EC 2.6.1.19). Catalysed by 4-aminobutyrate aminotransferase: GCM10017557_05950, GCM10017557_14670; 4-aminobutyrate aminotransferase / (S)-3-amino-2-methylpropionate transaminase / 5-aminovalerate transaminase: GCM10017557_22060.
* L-Glutamate <=> L-Glutamyl-tRNA(Glu). tRNA(Glu) + L-Glutamate + ATP <=> L-Glutamyl-tRNA(Glu) + Diphosphate + AMP (R05578, EC 6.1.1.17). Catalysed by glutamyl-tRNA synthetase: gltX (GCM10017557_23180).
* L-Glutamyl-tRNA(Glu) <=> (S)-4-Amino-5-oxopentanoate. L-Glutamyl-tRNA(Glu) + NADPH + H+ <=> (S)-4-Amino-5-oxopentanoate + tRNA(Glu) + NADP+ (R04109, EC 1.2.1.70). Catalysed by glutamyl-tRNA reductase: hemA (GCM10017557_47220).
* (S)-4-Amino-5-oxopentanoate <=> 5-Aminolevulinate. 5-Aminolevulinate <=> (S)-4-Amino-5-oxopentanoate (R02272, EC 5.4.3.8). Catalysed by glutamate-1-semialdehyde 2,1-aminomutase: GCM10017557_19700, hemL (GCM10017557_47620).
* 5-Aminolevulinate <=> Porphobilinogen. 2 5-Aminolevulinate <=> Porphobilinogen + 2 H2O (R00036, EC 4.2.1.24). Catalysed by porphobilinogen synthase: hemB (GCM10017557_47260).
* Porphobilinogen <=> Hydroxymethylbilane. 4 Porphobilinogen + H2O <=> Hydroxymethylbilane + 4 Ammonia (R00084, EC 2.5.1.61). Catalysed by hydroxymethylbilane synthase: hemC2 (GCM10017557_06170), hemC1 (GCM10017557_47230).
* Hydroxymethylbilane <=> Uroporphyrinogen III. Hydroxymethylbilane <=> Uroporphyrinogen III + H2O (R03165, EC 4.2.1.75). Catalysed by uroporphyrinogen-III synthase: GCM10017557_51200; uroporphyrinogen III methyltransferase / synthase: GCM10017557_47240.
* Uroporphyrinogen III <=> Precorrin 2. 2 S-Adenosyl-L-methionine + Uroporphyrinogen III <=> 2 S-Adenosyl-L-homocysteine + Precorrin 2 (R03194, EC 2.1.1.107). Catalysed by uroporphyrin-III C-methyltransferase / precorrin-2 dehydrogenase / sirohydrochlorin ferrochelatase: GCM10017557_67710; uroporphyrinogen III methyltransferase / synthase: GCM10017557_47240.
* Precorrin 2 <=> Sirohydrochlorin. Precorrin 2 + NAD+ <=> Sirohydrochlorin + NADH + H+ (R03947, EC 1.3.1.76). Catalysed by uroporphyrin-III C-methyltransferase / precorrin-2 dehydrogenase / sirohydrochlorin ferrochelatase: GCM10017557_67710.
* 3-Phospho-D-glycerate <=> 3-Phosphonooxypyruvate. 3-Phospho-D-glycerate + NAD+ <=> 3-Phosphonooxypyruvate + NADH + H+ (R01513, EC 1.1.1.95). Catalysed by D-3-phosphoglycerate dehydrogenase / 2-oxoglutarate reductase: GCM10017557_23630, GCM10017557_71630.
* D-Fructose 6-phosphate <=> D-Erythrose 4-phosphate. D-Fructose 6-phosphate + Orthophosphate <=> Acetyl phosphate + D-Erythrose 4-phosphate + H2O (R00761, EC 4.1.2.22). Catalysed by xylulose-5-phosphate/fructose-6-phosphate phosphoketolase: GCM10017557_75790.
* D-Fructose 6-phosphate <=> D-Fructose 1,6-bisphosphate. Diphosphate + D-Fructose 6-phosphate <=> Orthophosphate + D-Fructose 1,6-bisphosphate (R00764, EC 2.7.1.90). Catalysed by ATP-dependent phosphofructokinase / diphosphate-dependent phosphofructokinase: pfkA2, pfkA1, pfkA3.
* D-Ribose 5-phosphate <=> 5-Phospho-alpha-D-ribose 1-diphosphate. ATP + D-Ribose 5-phosphate <=> AMP + 5-Phospho-alpha-D-ribose 1-diphosphate (R01049, EC 2.7.6.1). Catalysed by ribose-phosphate pyrophosphokinase: prs (GCM10017557_32460).
* Hydrogen sulfide + O-Acetyl-L-serine <=> Acetate + L-Cysteine. O-Acetyl-L-serine + Hydrogen sulfide <=> L-Cysteine + Acetate (R00897, EC 2.5.1.47). Catalysed by cysteine synthase: GCM10017557_75220.
* L-Serine <=> 5,10-Methylenetetrahydromethanopterin. L-Serine + 5,6,7,8-Tetrahydromethanopterin <=> 5,10-Methylenetetrahydromethanopterin + Glycine + H2O (R09099, EC 2.1.2.1). Catalysed by glycine hydroxymethyltransferase: GCM10017557_20530, glyA.
* 2-Phospho-D-glycerate <=> 3-Phospho-D-glycerate (R01518, EC 5.4.2.11). Catalysed by 2,3-bisphosphoglycerate-dependent phosphoglycerate mutase: gpmA (GCM10017557_38410).
* alpha-D-Glucose 6-phosphate <=> beta-D-Fructose 6-phosphate (R02740, EC 5.3.1.9). Catalysed by glucose-6-phosphate isomerase: pgi1, pgi2.
* Homogentisate <=> 4-Maleylacetoacetate. Homogentisate + Oxygen <=> 4-Maleylacetoacetate (R02519, EC 1.13.11.5). Catalysed by homogentisate 1,2-dioxygenase: hmgA (GCM10017557_65570).
* Benzene-1,2,4-triol <=> 2-Maleylacetate. Benzene-1,2,4-triol + Oxygen <=> 2-Maleylacetate (R03891, EC 1.13.11.37). Catalysed by hydroxyquinol 1,2-dioxygenase: GCM10017557_34830.
* Benzene-1,2,4-triol <=> 3-Hydroxy-cis,cis-muconate. Benzene-1,2,4-triol + Oxygen <=> 3-Hydroxy-cis,cis-muconate (R04061, EC 1.13.11.37). Catalysed by hydroxyquinol 1,2-dioxygenase: GCM10017557_34830.
* Maleylpyruvate <=> 3-Fumarylpyruvate (R03868, EC 5.2.1.4). Catalysed by maleylpyruvate isomerase: GCM10017557_62900.
* 3-Fumarylpyruvate <=> Fumarate + Pyruvate. 3-Fumarylpyruvate + H2O <=> Fumarate + Pyruvate (R01085, EC 3.7.1.5). Catalysed by acylpyruvate hydrolase: GCM10017557_34910.
* 4-Hydroxybenzoate <=> Phenol. 4-Hydroxybenzoate <=> Phenol + CO2 (R01238, EC 4.1.1.61). Catalysed by flavin prenyltransferase: ubiX (GCM10017557_47830).
* 3,4-Dihydroxybenzoate <=> 3-Carboxy-cis,cis-muconate. 3,4-Dihydroxybenzoate + Oxygen <=> 3-Carboxy-cis,cis-muconate (R01631, EC 1.13.11.3). Catalysed by protocatechuate 3,4-dioxygenase, alpha subunit: GCM10017557_12060; protocatechuate 3,4-dioxygenase, beta subunit: GCM10017557_12050.
* 3,4-Dihydroxybenzoate <=> 4-Carboxy-2-hydroxymuconate semialdehyde. 3,4-Dihydroxybenzoate + Oxygen <=> 4-Carboxy-2-hydroxymuconate semialdehyde (R01632, EC 1.13.11.8). Catalysed by protocatechuate 4,5-dioxygenase, alpha chain: ligA (GCM10017557_16490); protocatechuate 4,5-dioxygenase, beta chain: pcaH (GCM10017557_16500).
* Formate <=> CO2. Formate + NAD+ <=> H+ + CO2 + NADH (R00519, EC 1.17.1.9). Catalysed by formate dehydrogenase major subunit: GCM10017557_74690; formate dehydrogenase iron-sulfur subunit: GCM10017557_74700; formate dehydrogenase subunit gamma: fdoI (GCM10017557_65940).
* 4-Hydroxybenzoate <=> 3,4-Dihydroxybenzoate. 4-Hydroxybenzoate + Oxygen + NADPH + H+ <=> 3,4-Dihydroxybenzoate + NADP+ + H2O (R01298, EC 1.14.13.2). Catalysed by p-hydroxybenzoate 3-monooxygenase: GCM10017557_32060, GCM10017557_48650, pobA (GCM10017557_80270).
* 3-Hydroxybenzoate <=> 2,5-Dihydroxybenzoate. 3-Hydroxybenzoate + Oxygen + NADH + H+ <=> 2,5-Dihydroxybenzoate + NAD+ + H2O (R02589, EC 1.14.13.24). Catalysed by 3-hydroxybenzoate 6-monooxygenase: GCM10017557_24310.
* Formaldehyde <=> Formate. Formaldehyde + NAD+ + H2O <=> Formate + NADH + H+ (R00604, EC 1.2.1.46). Catalysed by glutathione-independent formaldehyde dehydrogenase: yycR (GCM10017557_62740).
* S-(Hydroxymethyl)glutathione <=> S-Formylglutathione. S-(Hydroxymethyl)glutathione + NAD+ <=> S-Formylglutathione + NADH + H+ (R06983, EC 1.1.1.284). Catalysed by S-(hydroxymethyl)glutathione dehydrogenase / alcohol dehydrogenase: GCM10017557_04050, GCM10017557_58620, GCM10017557_65650.
* D-Gluconic acid <=> 6-Phospho-D-gluconate. ATP + D-Gluconic acid <=> ADP + 6-Phospho-D-gluconate (R01737, EC 2.7.1.12). Catalysed by gluconokinase: GCM10017557_65990.
* L-Aspartate 4-semialdehyde <=> (2S,4S)-4-Hydroxy-2,3,4,5-tetrahydrodipicolinate. L-Aspartate 4-semialdehyde + Pyruvate <=> (2S,4S)-4-Hydroxy-2,3,4,5-tetrahydrodipicolinate + H2O (R10147, EC 4.3.3.7). Catalysed by 4-hydroxy-tetrahydrodipicolinate synthase: dapA (GCM10017557_02090), dapA2 (GCM10017557_21620), GCM10017557_56160, dapA1 (GCM10017557_63340), GCM10017557_63680.
* L-2,4-Diaminobutanoate <=> 1,3-Diaminopropane. L-2,4-Diaminobutanoate <=> 1,3-Diaminopropane + CO2 (R07650, EC 4.1.1.86). Catalysed by L-2,4-diaminobutyrate decarboxylase: GCM10017557_52960.
* Ectoine <=> 5-Hydroxyectoine. Ectoine + 2-Oxoglutarate + Oxygen <=> 5-Hydroxyectoine + Succinate + CO2 (R08050, EC 1.14.11.55). Catalysed by ectoine hydroxylase: ectD (GCM10017557_63920).
* 3-Hydroxypimeloyl-CoA <=> 3-Oxopimeloyl-CoA. 3-Hydroxypimeloyl-CoA + NAD+ <=> 3-Oxopimeloyl-CoA + NADH + H+ (R05305, EC 1.1.1.35). Catalysed by 3-hydroxyacyl-CoA dehydrogenase / enoyl-CoA hydratase / 3-hydroxybutyryl-CoA epimerase: GCM10017557_11760.
* 3-Oxopimeloyl-CoA <=> Glutaryl-CoA. 3-Oxopimeloyl-CoA + CoA <=> Glutaryl-CoA + Acetyl-CoA (R05586, EC 2.3.1.16). Catalysed by acetyl-CoA acyltransferase: fadA5, atoB, GCM10017557_18260.
* Xanthine <=> Urate. Xanthine + NAD+ + H2O <=> Urate + NADH + H+ (R02103, EC 1.17.1.4). Catalysed by xanthine dehydrogenase YagR molybdenum-binding subunit: GCM10017557_06010, GCM10017557_74150; xanthine dehydrogenase YagS FAD-binding subunit: GCM10017557_06020, GCM10017557_74140; xanthine dehydrogenase YagT iron-sulfur-binding subunit: GCM10017557_06030, GCM10017557_51000, GCM10017557_74130.
* Urate <=> 5-Hydroxyisourate. Urate + Oxygen + H2O <=> 5-Hydroxyisourate + Hydrogen peroxide (R02106, EC 1.7.3.3). Catalysed by urate oxidase: GCM10017557_15640.
* 5-Hydroxyisourate <=> 5-Hydroxy-2-oxo-4-ureido-2,5-dihydro-1H-imidazole-5-carboxylate. 5-Hydroxyisourate + H2O <=> 5-Hydroxy-2-oxo-4-ureido-2,5-dihydro-1H-imidazole-5-carboxylate (R06601, EC 3.5.2.17). Catalysed by 5-hydroxyisourate hydrolase: GCM10017557_15650.
* 5-Hydroxy-2-oxo-4-ureido-2,5-dihydro-1H-imidazole-5-carboxylate <=> (S)-Allantoin. 5-Hydroxy-2-oxo-4-ureido-2,5-dihydro-1H-imidazole-5-carboxylate <=> (S)-Allantoin + CO2 (R06604, EC 4.1.1.97). Catalysed by 2-oxo-4-hydroxy-4-carboxy-5-ureidoimidazoline decarboxylase: GCM10017557_15660, GCM10017557_30290.
* (S)-Allantoin <=> Allantoate. (S)-Allantoin + H2O <=> Allantoate (R02425, EC 3.5.2.5). Catalysed by allantoinase: allB (GCM10017557_14910).
* Allantoate <=> (S)-Ureidoglycolate + Urea. Allantoate + H2O <=> (S)-Ureidoglycolate + Urea (R02422, EC 3.5.3.4). Catalysed by allantoicase: alc (GCM10017557_14900).
* Urea <=> HCO3- + Ammonia. Urea + 2 H2O <=> HCO3- + 2 Ammonia (R13420, EC 3.5.1.5). Catalysed by urease subunit alpha: ureC1 (GCM10017557_71830); urease subunit beta: ureB (GCM10017557_71820); urease subunit gamma: ureA (GCM10017557_71810).
* Ammonia <=> L-Glutamine. ATP + L-Glutamate + Ammonia <=> ADP + Orthophosphate + L-Glutamine (R00253, EC 6.3.1.2). Catalysed by glutamine synthetase: GCM10017557_02460, GCM10017557_19890, GCM10017557_59690, GCM10017557_59950, glnA (GCM10017557_60030), GCM10017557_67080.
* (S)-Allantoin <=> (R)(-)-Allantoin (R03925, EC 5.1.99.3). Catalysed by allantoin racemase: GCM10017557_62370.
* 1,3,7-Trimethyluric acid <=> 3,6,8-Trimethylallantoin. 1,3,7-Trimethyluric acid + Oxygen + 2 H2O <=> 3,6,8-Trimethylallantoin + CO2 + Hydrogen peroxide (R07981, EC 1.7.3.3). Catalysed by urate oxidase: GCM10017557_15640.
* Acrylic acid <=> Acrylamide. Acrylic acid + Ammonia <=> Acrylamide + H2O (R05551, EC 3.5.1.4). Catalysed by amidase: GCM10017557_34600, GCM10017557_58720.
* O-Succinyl-L-homoserine + Hydrogen sulfide <=> L-Homocysteine + Succinate (R01288, EC 2.5.1.48). Catalysed by cystathionine gamma-synthase: GCM10017557_29300.
* 3-Oxoadipate <=> 2-Maleylacetate. 3-Oxoadipate + NAD+ <=> 2-Maleylacetate + NADH + H+ (R02988, EC 1.3.1.32). Catalysed by maleylacetate reductase: GCM10017557_34840.
* 3-Oxoadipate <=> 2-Maleylacetate. 3-Oxoadipate + NADP+ <=> 2-Maleylacetate + NADPH + H+ (R02989, EC 1.3.1.32). Catalysed by maleylacetate reductase: GCM10017557_34840.
* 3-Oxoadipate <=> 3-Oxoadipyl-CoA. Succinyl-CoA + 3-Oxoadipate <=> Succinate + 3-Oxoadipyl-CoA (R02990, EC 2.8.3.6). Catalysed by 3-oxoadipate CoA-transferase, alpha subunit: catI (GCM10017557_34890); 3-oxoadipate CoA-transferase, beta subunit: catJ (GCM10017557_34900).
* Anthranilate <=> Anthraniloyl-CoA. ATP + Anthranilate + CoA <=> AMP + Diphosphate + Anthraniloyl-CoA (R00982, EC 6.2.1.32). Catalysed by 2-aminobenzoate-CoA ligase: acs (GCM10017557_77660).
* Anthraniloyl-CoA <=> 2-Amino-5-oxocyclohex-1-enecarbonyl-CoA. Anthraniloyl-CoA + Oxygen + 2 NADH + 2 H+ <=> 2-Amino-5-oxocyclohex-1-enecarbonyl-CoA + H2O + 2 NAD+ (R03998, EC 1.14.13.40). Catalysed by anthraniloyl-CoA monooxygenase: GCM10017557_77670.
* Anthraniloyl-CoA <=> 2-Amino-5-oxocyclohex-1-enecarbonyl-CoA. Anthraniloyl-CoA + Oxygen + 2 NADPH + 2 H+ <=> 2-Amino-5-oxocyclohex-1-enecarbonyl-CoA + H2O + 2 NADP+ (R03999, EC 1.14.13.40). Catalysed by anthraniloyl-CoA monooxygenase: GCM10017557_77670.
* Thiosulfate <=> Sulfite. Thiosulfate + Cyanide ion <=> Sulfite + Thiocyanate (R01931, EC 2.8.1.1). Catalysed by thiosulfate/3-mercaptopyruvate sulfurtransferase: GCM10017557_20340, GCM10017557_38890.
* Parapyruvate <=> Pyruvate. Parapyruvate <=> 2 Pyruvate (R00008, EC 4.1.3.17). Catalysed by 4-hydroxy-4-methyl-2-oxoglutarate aldolase: GCM10017557_09440, GCM10017557_16520, GCM10017557_16700.
* D-Glucose 1-phosphate <=> UDP-glucose. UTP + D-Glucose 1-phosphate <=> Diphosphate + UDP-glucose (R00289, EC 2.7.7.9). Catalysed by UTP--glucose-1-phosphate uridylyltransferase: GCM10017557_33060.
* UDP-glucose <=> UDP-glucuronate. UDP-glucose + H2O + 2 NAD+ <=> UDP-glucuronate + 2 NADH + 2 H+ (R00286, EC 1.1.1.22). Catalysed by UDPglucose 6-dehydrogenase: GCM10017557_49640, GCM10017557_50020.
* 4-Carboxy-4-hydroxy-2-oxoadipate <=> Pyruvate + Oxaloacetate. 4-Carboxy-4-hydroxy-2-oxoadipate <=> Oxaloacetate + Pyruvate (R00350, EC 4.1.3.17). Catalysed by 4-hydroxy-4-methyl-2-oxoglutarate aldolase: GCM10017557_09440, GCM10017557_16520, GCM10017557_16700.
* O-Phospho-L-serine <=> L-Serine. O-Phospho-L-serine + H2O <=> L-Serine + Orthophosphate (R00582, EC 3.1.3.3). Catalysed by phosphoserine phosphatase: GCM10017557_41510, GCM10017557_64550.
* Ethanol <=> Acetaldehyde. Ethanol + NADP+ <=> Acetaldehyde + NADPH + H+ (R00746, EC 1.1.1.2). Catalysed by alcohol dehydrogenase (NADP+): GCM10017557_29350.
* Ethanol <=> Acetaldehyde. Ethanol + NAD+ <=> Acetaldehyde + NADH + H+ (R00754, EC 1.1.1.1). Catalysed by S-(hydroxymethyl)glutathione dehydrogenase / alcohol dehydrogenase: GCM10017557_04050, GCM10017557_58620, GCM10017557_65650; alcohol dehydrogenase, propanol-preferring: GCM10017557_53780.
* D-Fructose 1-phosphate <=> Glycerone phosphate. D-Fructose 1-phosphate <=> Glycerone phosphate + D-Glyceraldehyde (R02568, EC 4.1.2.13). Catalysed by fructose-bisphosphate aldolase, class II: GCM10017557_02030, fba.
* alpha-D-Glucose <=> beta-D-Glucose (R01602, EC 5.1.3.3). Catalysed by aldose 1-epimerase: GCM10017557_44870, GCM10017557_57360.
* D-Glucono-1,5-lactone <=> D-Gluconic acid. D-Glucono-1,5-lactone + H2O <=> D-Gluconic acid (R01519, EC 3.1.1.17). Catalysed by gluconolactonase: GCM10017557_05460.
* beta-D-Glucose <=> beta-D-Glucose 6-phosphate. ATP + beta-D-Glucose <=> ADP + beta-D-Glucose 6-phosphate (R01600, EC 2.7.1.2). Catalysed by glucokinase: GCM10017557_14820, GCM10017557_17820, GCM10017557_37760, glkA (GCM10017557_60720), GCM10017557_74910.
* beta-D-Glucose <=> beta-D-Glucose 6-phosphate. Polyphosphate + beta-D-Glucose <=> Polyphosphate + beta-D-Glucose 6-phosphate (R02187, EC 2.7.1.63). Catalysed by polyphosphate glucokinase: GCM10017557_28430.
* alpha-D-Glucose <=> alpha-D-Glucose 6-phosphate. ATP + alpha-D-Glucose <=> ADP + alpha-D-Glucose 6-phosphate (R01786, EC 2.7.1.2). Catalysed by glucokinase: GCM10017557_14820, GCM10017557_17820, GCM10017557_37760, glkA, GCM10017557_74910.
* alpha-D-Glucose <=> alpha-D-Glucose 6-phosphate. Polyphosphate + alpha-D-Glucose <=> Polyphosphate + alpha-D-Glucose 6-phosphate (R02189, EC 2.7.1.63). Catalysed by polyphosphate glucokinase: GCM10017557_28430.
* D-Glucose 1-phosphate <=> alpha-D-Glucose 6-phosphate (R00959, EC 5.4.2.2). Catalysed by phosphoglucomutase: GCM10017557_80320.
* Butanal <=> Butanoyl-CoA. Butanal + CoA + NAD+ <=> Butanoyl-CoA + NADH + H+ (R01172, EC 1.2.1.10). Catalysed by acetaldehyde dehydrogenase: GCM10017557_18240.
* Butanoyl-CoA <=> Crotonoyl-CoA. Butanoyl-CoA + NADP+ <=> Crotonoyl-CoA + NADPH + H+ (R09738, EC 1.3.1.86). Catalysed by crotonyl-CoA reductase: qor (GCM10017557_10790), GCM10017557_14280.
* myo-Inositol <=> 2,4,6/3,5-Pentahydroxycyclohexanone. myo-Inositol + NAD+ <=> 2,4,6/3,5-Pentahydroxycyclohexanone + NADH + H+ (R01183, EC 1.1.1.18). Catalysed by myo-inositol 2-dehydrogenase / D-chiro-inositol 1-dehydrogenase: GCM10017557_14870, GCM10017557_70550, GCM10017557_70580, iolG (GCM10017557_71700), GCM10017557_71720.
* 2,4,6/3,5-Pentahydroxycyclohexanone <=> 3D-3,5/4-Trihydroxycyclohexane-1,2-dione. 2,4,6/3,5-Pentahydroxycyclohexanone <=> 3D-3,5/4-Trihydroxycyclohexane-1,2-dione + H2O (R02782, EC 4.2.1.44). Catalysed by inosose dehydratase: GCM10017557_53800, GCM10017557_71640.
* 3D-3,5/4-Trihydroxycyclohexane-1,2-dione <=> 5-Deoxy-D-glucuronate. 3D-3,5/4-Trihydroxycyclohexane-1,2-dione + H2O <=> 5-Deoxy-D-glucuronate (R08603, EC 3.7.1.22). Catalysed by 3D-(3,5/4)-trihydroxycyclohexane-1,2-dione acylhydrolase (decyclizing): GCM10017557_53810, GCM10017557_70650, GCM10017557_71600.
* 5-Deoxy-D-glucuronate <=> 2-Deoxy-5-keto-D-gluconic acid (R08503, EC 5.3.1.30). Catalysed by 5-deoxy-glucuronate isomerase: GCM10017557_70640.
* 2-Deoxy-5-keto-D-gluconic acid <=> 2-Deoxy-5-keto-D-gluconic acid 6-phosphate. 2-Deoxy-5-keto-D-gluconic acid + ATP <=> 2-Deoxy-5-keto-D-gluconic acid 6-phosphate + ADP (R05661, EC 2.7.1.92). Catalysed by 5-dehydro-2-deoxygluconokinase: GCM10017557_70620.
* Benzoyl phosphate <=> Benzoate. Benzoyl phosphate + H2O <=> Benzoate + Orthophosphate (R01421, EC 3.6.1.7). Catalysed by acylphosphatase: acyP (GCM10017557_22840).
* Cholesterol <=> Cholest-4-en-3-one. Cholesterol + Oxygen <=> Cholest-4-en-3-one + Hydrogen peroxide (R01459, EC 1.1.3.6). Catalysed by cholesterol oxidase: GCM10017557_06340, GCM10017557_31420.
* Cholest-4-en-3-one <=> Delta4-Dafachronic acid. Cholest-4-en-3-one + 6 Reduced ferredoxin + 6 H+ + 3 Oxygen <=> Delta4-Dafachronic acid + 6 Oxidized ferredoxin + 4 H2O (R11357, EC 1.14.15.29). Catalysed by cholest-4-en-3-one 26-monooxygenase: GCM10017557_58210.
* Delta4-Dafachronic acid <=> (25S)-3-Oxocholest-4-en-26-oyl-CoA. ATP + Delta4-Dafachronic acid + CoA <=> AMP + Diphosphate + (25S)-3-Oxocholest-4-en-26-oyl-CoA (R10770, EC 6.2.1.42). Catalysed by 3-oxocholest-4-en-26-oate---CoA ligase: GCM10017557_76110.
* (25S)-3-Oxocholest-4-en-26-oyl-CoA <=> 3-Oxocholest-4,24-dien-26-oyl-CoA. (25S)-3-Oxocholest-4-en-26-oyl-CoA + Acceptor <=> 3-Oxocholest-4,24-dien-26-oyl-CoA + Reduced acceptor (R13463, EC 1.3.99.-). Catalysed by 3-oxocholest-4-en-26-oyl-CoA dehydrogenase alpha subunit: GCM10017557_40850, GCM10017557_76010; 3-oxocholest-4-en-26-oyl-CoA dehydrogenase beta subunit: GCM10017557_40830, GCM10017557_42470.
* (25R)-3-Oxocholest-4-en-26-oate <=> (25R)-3-Oxocholest-4-en-26-oyl-CoA. (25R)-3-Oxocholest-4-en-26-oate + ATP + CoA <=> (25R)-3-Oxocholest-4-en-26-oyl-CoA + AMP + Diphosphate (R13461, EC 6.2.1.42). Catalysed by 3-oxocholest-4-en-26-oate---CoA ligase: GCM10017557_76110.
* Pyridoxine <=> Pyridoxal. Pyridoxine + NADP+ <=> Pyridoxal + NADPH + H+ (R01708, EC 1.1.1.65). Catalysed by pyridoxine 4-dehydrogenase: GCM10017557_54250.
* Pyridoxamine <=> Pyridoxal. Pyridoxamine + H2O + Oxygen <=> Pyridoxal + Ammonia + Hydrogen peroxide (R01710, EC 1.4.3.5). Catalysed by pyridoxamine 5'-phosphate oxidase: GCM10017557_36190, pdxH (GCM10017557_36710).
* Pyridoxine <=> Pyridoxal. Pyridoxine + Oxygen <=> Pyridoxal + Hydrogen peroxide (R01711, EC 1.4.3.5). Catalysed by pyridoxamine 5'-phosphate oxidase: GCM10017557_36190, pdxH.
* L-Homoserine <=> O-Phospho-L-homoserine. ATP + L-Homoserine <=> ADP + O-Phospho-L-homoserine (R01771, EC 2.7.1.39). Catalysed by homoserine kinase: thrB (GCM10017557_25630).
* O-Phospho-L-homoserine <=> L-Threonine. O-Phospho-L-homoserine + H2O <=> L-Threonine + Orthophosphate (R01466, EC 4.2.3.1). Catalysed by threonine synthase: GCM10017557_25640, thrC (GCM10017557_28120), GCM10017557_37700.
* L-Threonine <=> Glycine. L-Threonine <=> Glycine + Acetaldehyde (R00751, EC 4.1.2.48). Catalysed by threonine aldolase: GCM10017557_06360, GCM10017557_74790.
* L-Homoserine <=> L-Aspartate 4-semialdehyde. L-Homoserine + NAD+ <=> L-Aspartate 4-semialdehyde + NADH + H+ (R01773, EC 1.1.1.3). Catalysed by homoserine dehydrogenase: GCM10017557_04790, GCM10017557_25650.
